Glutathione metabolism in Helicobacter pylori CPY1962
Subsystem of AGORA2 Helicobacter pylori CPY1962, a genome-scale metabolic model of Helicobacter pylori CPY1962, version 2.01. It holds 8 reactions and 5 genes.
Reactions are grouped by the subsystem they have in other AGORA2 strains.

reaction | equation | compartment | EC | gene rule | PMID
(5-Glutamyl)-peptide:amino-acid 5-glutamyltransferase | L-3-Cyanoalanine + L-glutamate + H+ <-> gamma-Glutamyl-beta-cyanoalanine + H2O | cytoplasm | 2.3.2.2 | AYS26_RS06390 | -
(5-Glutamyl)-peptide:amino-acid 5-glutamyltransferase | L-3-Cyanoalanine + L-glutamate + 2 H+ -> gamma-Glutamyl-3-aminopropiononitrile + CO2 + H2O | cytoplasm | 2.3.2.2 | AYS26_RS06390 | -
Alanyl Aminopeptidase (Cys-Gly) | L-cysteinylglycine + H2O -> L-cysteine + Glycine | cytoplasm | 3.4.11.1, 3.4.11.2, 3.4.11.23, 3.4.13.-, 3.4.13.18 | AYS26_RS07290 or AYS26_RS04405 | -
Gamma-Glutamylcysteine Synthetase | ATP + L-cysteine + L-glutamate -> ADP + gamma-L-Glutamyl-L-cysteine + H+ + phosphate | cytoplasm | 6.3.2.2 | - | -
Glutathione Synthetase | ATP + gamma-L-Glutamyl-L-cysteine + Glycine -> ADP + Reduced glutathione + H+ + phosphate | cytoplasm | 6.3.2.3 | - | -
Glutathione:poly(4-glutamyl-cysteinyl)glycine 4-glutamylcysteinyltransferase | (gamma-Glutamylcysteine)n-glycine + Reduced glutathione <-> [Glu(-Cys)]n+1-Gly + Glycine | cytoplasm | - | WP_001254523.1 | -
Gamma-glutamyltransferase | L-cysteinylglycine + L-glutamate -> Reduced glutathione + H2O | cytoplasm | 2.3.2.2 | AYS26_RS06390 | -
trypanothione:hydroperoxide oxidoreductase | N1,N8-Bis(glutathionyl)spermidine + Hydroperoxide <-> H2O + ROH + Trypanothione disulfide | cytoplasm | - | WP_000412979.1 | -